One subsystem of model (SysBioChalmers/EnzymeConstrained_humanModels), a genome-scale metabolic model of Homo sapiens: 84 reactions and 57 genes.

1. HMR_3809, EC 2.1.3.3
   citrulline + H+ + Pi <-> carbamoyl-phosphate + ornithine  (mitochondria)
   Genes: OTC
   Evidence: PMID 12788037, 893420

2. HMR_3807, EC 2.6.1.13
   AKG + ornithine <-> glutamate + L-glutamate 5-semialdehyde  (mitochondria)
   Genes: OAT
   Evidence: PMID 11465067, 3816496, 6819292

3. HMR_3806, EC 1.5.1.12
   glutamate + 2 H+ + NADH <-> H2O + L-glutamate 5-semialdehyde + NAD+  (mitochondria)
   Genes: ALDH4A1
   Evidence: PMID 1286669, 2211729

4. HMR_3820, EC 1.5.1.12
   1-pyrroline-5-carboxylate + H+ + H2O <-> L-glutamate 5-semialdehyde  (mitochondria)
   Genes: ALDH4A1
   Evidence: PMID 1286669, 2211729, 8621661

5. HMR_3895, EC 2.7.2.11
   ATP + glutamate -> ADP + glutamyl-5-phosphate  (mitochondria)
   Genes: ALDH18A1
   Evidence: PMID 10736367, 8761662

6. HMR_3897, EC 1.2.1.41
   glutamyl-5-phosphate + H+ + NADPH -> L-glutamate 5-semialdehyde + NADP+ + Pi  (mitochondria)
   Genes: ALDH18A1
   Evidence: PMID 10736367, 8761662

7. HMR_8416
   acetyl-CoA + glutamate -> CoA + H+ + N-acetyl-L-glutamate  (mitochondria)
   Genes: NAGS

8. HMR_3816, EC 3.5.3.1
   arginine + H2O -> ornithine + urea  (cytosol)
   Genes: ARG2 or ARG1
   Evidence: PMID 12055339, 3583682, 743206, 9144563

9. HMR_4212, EC 4.1.1.17
   H+ + ornithine -> CO2 + putrescine  (cytosol)
   Genes: ODC1
   Evidence: PMID 10623504, 15670771, 6853503, 8608396

10. HMR_4075, EC 2.5.1.16
   putrescine + S-adenosylmethioninamine -> 5-methylthioadenosine + H+ + spermidine  (cytosol)
   Genes: SRM
   Evidence: PMID 2730590, 3109311

11. HMR_5384, EC 2.4.2.28
   5-methylthioadenosine + Pi -> adenine + methylthioribose-1p  (cytosol)
   Genes: MTAP
   Evidence: PMID 1903946, 415762, 5378381, 7732755

12. HMR_4077, EC 2.5.1.16, 2.5.1.22
   S-adenosylmethioninamine + spermidine -> 5-methylthioadenosine + H+ + spermine  (cytosol)
   Genes: SMS or SRM
   Evidence: PMID 2730590, 3109311

13. HMR_6929, EC 2.3.1.57
   CoA + H+ + N1-acetylspermine <-> acetyl-CoA + spermine  (cytosol)
   Genes: SAT1 or SAT2
   Evidence: PMID 10978316

14. HMR_6938, EC 2.3.1.57
   CoA + H+ + N1-acetylspermidine <-> acetyl-CoA + spermidine  (cytosol)
   Genes: SAT1 or SAT2
   Evidence: PMID 10978316

15. HMR_6956
   CoA + H+ + N1,N12-diacetylspermine <-> acetyl-CoA + N1-acetylspermine  (cytosol)

16. HMR_8603, EC 2.3.1.57
   acetyl-CoA + putrescine -> CoA + H+ + N-acetylputrescine  (cytosol)
   Genes: SAT1 or SAT2

17. HMR_8604, EC 1.4.3.4
   H2O + N-acetylputrescine + O2 -> H+ + H2O2 + N4-acetylaminobutanal + NH3  (cytosol)
   Genes: AOC1 or MAOB or AOC3 or AOC2 or MAOA

18. HMR_8605, EC 1.2.1.3
   H2O + N4-acetylaminobutanal + NAD+ -> 4-acetamidobutanoate + 2 H+ + NADH  (cytosol)
   Genes: ALDH3A2 or ALDH2 or ALDH1B1 or ALDH9A1 or ALDH7A1

19. HMR_6958, EC 1.5.3.13, 1.5.3.16
   H2O + N1-acetylspermine + O2 -> acetamidopropanal + H2O2 + spermidine  (cytosol)
   Genes: SMOX or PAOX
   Evidence: PMID 11454677, 9359869

20. HMR_6941, EC 1.4.3.6, 1.4.3.21, 1.4.3.22
   H2O + O2 + spermidine -> H+ + H2O2 + NH3 + spermidine monoaldehyde 1  (cytosol)
   Genes: AOC1 or AOC3 or AOC2
   Evidence: PMID 10047787, 7040832

21. HMR_6947, EC 1.4.3.6, 1.4.3.21, 1.4.3.22
   H2O + O2 + spermidine monoaldehyde 1 -> H+ + H2O2 + NH3 + spermidine dialdehyde  (cytosol)
   Genes: AOC1 or AOC3 or AOC2
   Evidence: PMID 7040832, 10047787

22. HMR_6944, EC 1.4.3.6, 1.4.3.21, 1.4.3.22
   H2O + O2 + spermidine -> H+ + H2O2 + NH3 + spermidine monoaldehyde 2  (cytosol)
   Genes: AOC1 or AOC3 or AOC2
   Evidence: PMID 7040832, 10047787

23. HMR_6950, EC 1.4.3.6, 1.4.3.21, 1.4.3.22
   H2O + O2 + spermidine monoaldehyde 2 -> H+ + H2O2 + NH3 + spermidine dialdehyde  (cytosol)
   Genes: AOC1 or AOC3 or AOC2
   Evidence: PMID 10047787, 7040832

24. HMR_6965, EC 2.5.1.46
   dehydrospermidine + H+ + NADH <-> NAD+ + spermidine  (cytosol)
   Genes: DHPS
   Evidence: PMID 9188485

25. HMR_6931, EC 1.4.3.6, 1.4.3.21, 1.4.3.22
   H2O + O2 + spermine -> H+ + H2O2 + NH3 + spermine monoaldehyde  (cytosol)
   Genes: AOC1 or AOC3 or AOC2
   Evidence: PMID 7040832, 10047787

26. HMR_6934, EC 1.4.3.6, 1.4.3.21, 1.4.3.22
   H2O + O2 + spermine monoaldehyde -> H+ + H2O2 + NH3 + spermine dialdehyde  (cytosol)
   Genes: AOC1 or AOC3 or AOC2
   Evidence: PMID 10047787, 7040832

27. HMR_8606, EC 1.4.3.22
   H2O + O2 + putrescine -> 4-aminobutanal + H+ + H2O2 + NH3  (cytosol)
   Genes: AOC1 or AOC2

28. HMR_8425, EC 3.5.1.14
   H2O + N-acetylornithine <-> acetate + ornithine  (cytosol)
   Genes: ABHD14A-ACY1 or ACY1

29. HMR_3956, EC 4.2.1.1
   CO2 + H2O -> H+ + HCO3-  (mitochondria)
   Genes: CA5B

30. HMR_4073, EC 4.1.1.50
   H+ + SAM -> CO2 + S-adenosylmethioninamine  (cytosol)
   Genes: AMD1
   Evidence: PMID 1764068

31. HMR_4190, EC 1.14.13.39
   arginine + H+ + NADPH + O2 <-> H2O + N-(omega)-hydroxyarginine + NADP+  (cytosol)
   Genes: NOS2 or NOS1 or NOS3
   Evidence: PMID 11125020, 7515853

32. HMR_3993, EC 1.14.13.39
   2 N-(omega)-hydroxyarginine + NADPH + 2 O2 -> 2 citrulline + H+ + 2 H2O + NADP+ + 2 NO  (cytosol)
   Genes: NOS2 or NOS1 or NOS3

33. HMR_4191, EC 4.1.1.19
   arginine + H+ -> agmatine + CO2  (mitochondria)
   Genes: AZIN2
   Evidence: PMID 10800966, 14738999

34. HMR_4424, EC 3.5.3.11
   agmatine + H2O -> putrescine + urea  (mitochondria)
   Genes: AGMAT
   Evidence: PMID 11804860, 14648699

35. L-Ornithine Carboxy-Lyase (Putrescine-Forming), EC 4.1.1.17
   H+ + ornithine -> CO2 + putrescine  (extracellular)
   Genes: ODC1
   Evidence: PMID 10623504, 15670771, 6853503, 8608396

36. HMR_4423, EC 1.4.3.10, 1.4.3.6
   H2O + O2 + putrescine -> 4-aminobutanal + H+ + H2O2 + NH3  (extracellular)
   Genes: AOC1 or AOC3 or AOC2
   Evidence: PMID 12072962, 15795708, 17006978, 6403048

37. HMR_4583, EC 2.1.1.2
   creatine + H+ + SAH <-> guanidinoacetate + SAM  (cytosol)
   Genes: GAMT
   Evidence: PMID 11165387, 12969151, 13192118, 15465786, 8547310

38. HMR_6932, EC 1.4.3.6, 1.4.3.21, 1.4.3.22
   H2O + O2 + spermine -> H+ + H2O2 + NH3 + spermine monoaldehyde  (extracellular)
   Genes: AOC1 or AOC3 or AOC2
   Evidence: PMID 7040832, 10047787

39. HMR_6935, EC 1.4.3.6, 1.4.3.21, 1.4.3.22
   H2O + O2 + spermine monoaldehyde -> H+ + H2O2 + NH3 + spermine dialdehyde  (extracellular)
   Genes: AOC1 or AOC3 or AOC2
   Evidence: PMID 10047787, 7040832

40. HMR_6942, EC 1.4.3.6, 1.4.3.21, 1.4.3.22
   H2O + O2 + spermidine -> H+ + H2O2 + NH3 + spermidine monoaldehyde 1  (extracellular)
   Genes: AOC1 or AOC3 or AOC2
   Evidence: PMID 10047787, 7040832

41. HMR_6948, EC 1.4.3.6, 1.4.3.21, 1.4.3.22
   H2O + O2 + spermidine monoaldehyde 1 -> H+ + H2O2 + NH3 + spermidine dialdehyde  (extracellular)
   Genes: AOC1 or AOC3 or AOC2
   Evidence: PMID 7040832, 10047787

42. HMR_6945, EC 1.4.3.6, 1.4.3.21, 1.4.3.22
   H2O + O2 + spermidine -> H+ + H2O2 + NH3 + spermidine monoaldehyde 2  (extracellular)
   Genes: AOC1 or AOC3 or AOC2
   Evidence: PMID 7040832, 10047787

43. HMR_6951, EC 1.4.3.6, 1.4.3.21, 1.4.3.22
   H2O + O2 + spermidine monoaldehyde 2 -> H+ + H2O2 + NH3 + spermidine dialdehyde  (extracellular)
   Genes: AOC1 or AOC3 or AOC2
   Evidence: PMID 10047787, 7040832

44. HMR_6957
   CoA + H+ + N1,N12-diacetylspermine <-> acetyl-CoA + N1-acetylspermine  (peroxisome)

45. HMR_6930, EC 2.3.1.57
   CoA + H+ + N1-acetylspermine <-> acetyl-CoA + spermine  (peroxisome)
   Genes: SAT1 or SAT2
   Evidence: PMID 10978316

46. HMR_6939, EC 2.3.1.57
   CoA + H+ + N1-acetylspermidine <-> acetyl-CoA + spermidine  (peroxisome)
   Genes: SAT1 or SAT2
   Evidence: PMID 10978316

47. HMR_6943, EC 1.4.3.6, 1.4.3.21, 1.4.3.22
   H2O + O2 + spermidine -> H+ + H2O2 + NH3 + spermidine monoaldehyde 1  (peroxisome)
   Genes: AOC1 or AOC3 or AOC2
   Evidence: PMID 10047787, 7040832

48. HMR_6949, EC 1.4.3.6, 1.4.3.21, 1.4.3.22
   H2O + O2 + spermidine monoaldehyde 1 -> H+ + H2O2 + NH3 + spermidine dialdehyde  (peroxisome)
   Genes: AOC1 or AOC3 or AOC2
   Evidence: PMID 7040832, 10047787

49. HMR_6946, EC 1.4.3.6, 1.4.3.21, 1.4.3.22
   H2O + O2 + spermidine -> H+ + H2O2 + NH3 + spermidine monoaldehyde 2  (peroxisome)
   Genes: AOC1 or AOC3 or AOC2
   Evidence: PMID 7040832, 10047787

50. HMR_6952, EC 1.4.3.6, 1.4.3.21, 1.4.3.22
   H2O + O2 + spermidine monoaldehyde 2 -> H+ + H2O2 + NH3 + spermidine dialdehyde  (peroxisome)
   Genes: AOC1 or AOC3 or AOC2
   Evidence: PMID 10047787, 7040832

51. HMR_6933, EC 1.4.3.6, 1.4.3.21, 1.4.3.22
   H2O + O2 + spermine -> H+ + H2O2 + NH3 + spermine monoaldehyde  (peroxisome)
   Genes: AOC1 or AOC3 or AOC2
   Evidence: PMID 7040832, 10047787

52. HMR_6936, EC 1.4.3.6, 1.4.3.21, 1.4.3.22
   H2O + O2 + spermine monoaldehyde -> H+ + H2O2 + NH3 + spermine dialdehyde  (peroxisome)
   Genes: AOC1 or AOC3 or AOC2
   Evidence: PMID 10047787, 7040832

53. HMR_6959, EC 1.5.3.13, 1.5.3.16
   H2O + N1-acetylspermine + O2 -> acetamidopropanal + H2O2 + spermidine  (peroxisome)
   Genes: SMOX or PAOX
   Evidence: PMID 11454677, 9359869

54. HMR_6963, EC 1.5.3.13, 1.5.3.16
   H2O + N1,N12-diacetylspermine + O2 -> acetamidopropanal + H2O2 + N1-acetylspermidine  (cytosol)
   Genes: SMOX or PAOX
   Evidence: PMID 11454677, 9359869

55. HMR_6961, EC 1.5.3.13, 1.5.3.16
   H2O + N1-acetylspermidine + O2 -> acetamidopropanal + H2O2 + putrescine  (cytosol)
   Genes: SMOX or PAOX
   Evidence: PMID 11454677, 9359869

56. HMR_6964, EC 1.5.3.13, 1.5.3.16
   H2O + N1,N12-diacetylspermine + O2 -> acetamidopropanal + H2O2 + N1-acetylspermidine  (peroxisome)
   Genes: SMOX or PAOX
   Evidence: PMID 11454677, 9359869

57. HMR_6966, EC 2.5.1.46
   1,3-diaminopropane + 1-pyrroline <-> dehydrospermidine  (cytosol)
   Genes: DHPS
   Evidence: PMID 9188485

58. HMR_8426, EC 3.5.3.1
   arginine + H2O -> ornithine + urea  (mitochondria)
   Genes: ARG2 or ARG1

59. HMR_8427, EC 2.7.3.2
   ADP + creatine-phosphate + H+ <-> ATP + creatine  (mitochondria)
   Genes: CKM or CKMT2 or CKB or CKMT1A or CKMT1B

60. HMR_8432, EC 1.5.8.3
   FAD + sarcosine + THF -> 5,10-methylene-THF + FADH2 + glycine  (mitochondria)
   Genes: SARDH

61. L-Arginine, NADPH:Oxygen Oxidoreductase (Nitric-Oxide-Forming), EC 1.14.13.39
   arginine + 2 NADPH + 2 O2 -> citrulline + 2 H2O + 2 NADP+ + NO  (cytosol)
   Genes: NOS2 or NOS1 or NOS3
   Evidence: PMID 11125020, 7515853

62. HMR_3819, EC 1.5.1.12
   1-pyrroline-5-carboxylate + H+ + H2O <-> L-glutamate 5-semialdehyde  (cytosol)
   Genes: ALDH4A1

63. HMR_3833, EC 1.5.1.2
   1-pyrroline-5-carboxylate + 2 H+ + NADPH -> NADP+ + proline  (cytosol)
   Genes: PYCR3 or PYCR2 or PYCR1 or LEFTY1
   Evidence: PMID 12514185, 2722838, 3768405, 6250440

64. HMR_4776, EC 1.14.11.2
   AKG + O2 + proline -> CO2 + succinate + trans-4-hydroxy-L-proline  (cytosol)
   Genes: P4HA2 or P4HA1 or P4HA3

65. HMR_4778, EC 1.5.1.2
   NAD+ + trans-4-hydroxy-L-proline -> 2 H+ + L-1-pyrroline-3-hydroxy-5-carboxylate + NADH  (cytosol)
   Genes: PYCR3 or PYCR2 or PYCR1 or LEFTY1
   Evidence: PMID 12514185, 3768405, 6250440, 675382

66. HMR_4780, EC 1.5.1.2
   NADP+ + trans-4-hydroxy-L-proline -> 2 H+ + L-1-pyrroline-3-hydroxy-5-carboxylate + NADPH  (cytosol)
   Genes: PYCR3 or PYCR2 or PYCR1 or LEFTY1
   Evidence: PMID 12514185, 3768405, 6250440, 675382

67. HMR_8610, EC 1.5.99.8
   FAD + proline -> 1-pyrroline-5-carboxylate + FADH2 + H+  (cytosol)
   Genes: PRODH2

68. HMR_3835, EC 1.5.1.2
   1-pyrroline-5-carboxylate + 2 H+ + NADH -> NAD+ + proline  (cytosol)
   Genes: PYCR3 or PYCR2 or PYCR1 or LEFTY1
   Evidence: PMID 12376638, 12514185, 16730026, 3768405, 6250440, 9003320

69. HMR_3837, EC 1.5.1.2
   1-pyrroline-5-carboxylate + 2 H+ + NADH -> NAD+ + proline  (mitochondria)
   Genes: PYCR3 or PYCR2 or PYCR1 or LEFTY1

70. HMR_3838, EC 1.5.99.8
   1-pyrroline-5-carboxylate + H+ + ubiquinol <-> proline + ubiquinone  (mitochondria)
   Genes: PRODH or PRODH2
   Evidence: PMID 18506409

71. L-Proline, 2-Oxoglutarate:Oxygen Oxidoreductase (4-Hydroxylating), EC 1.14.11.2
   AKG + O2 + proline -> CO2 + succinate + trans-4-hydroxy-L-proline  (mitochondria)
   Genes: P4HA2 or P4HA1 or P4HA3

72. HMR_4779, EC 1.5.1.2
   NAD+ + trans-4-hydroxy-L-proline -> 2 H+ + L-1-pyrroline-3-hydroxy-5-carboxylate + NADH  (mitochondria)
   Genes: PYCR3 or PYCR2 or PYCR1 or LEFTY1
   Evidence: PMID 12514185, 3768405, 6250440, 675382

73. HMR_4784, EC 1.5.1.12
   2 H2O + L-1-pyrroline-3-hydroxy-5-carboxylate + NAD+ -> H+ + L-erythro-4-hydroxyglutamate + NADH  (mitochondria)
   Genes: ALDH4A1
   Evidence: PMID 1286669, 15535970, 2211729

74. HMR_4786, EC 2.6.1.1, 2.6.1.23
   AKG + L-erythro-4-hydroxyglutamate -> 4-hydroxy-2-oxoglutarate + glutamate  (mitochondria)
   Genes: GOT1 or GOT2

75. HMR_4787, EC 4.1.3.16
   4-hydroxy-2-oxoglutarate -> glyoxalate + pyruvate  (mitochondria)
   Genes: HOGA1

76. HMR_8097, EC 1.5.1.12
   2 H+ + L-erythro-4-hydroxyglutamate + NADH <-> H2O + L-4-hydroxyglutamate semialdehyde + NAD+  (mitochondria)
   Genes: ALDH4A1

77. HMR_8096, EC 1.5.1.12
   H+ + H2O + L-1-pyrroline-3-hydroxy-5-carboxylate <-> L-4-hydroxyglutamate semialdehyde  (mitochondria)
   Genes: ALDH4A1

78. HMR_8098, EC 2.6.1.21
   L-erythro-4-hydroxyglutamate + OAA -> 4-hydroxy-2-oxoglutarate + aspartate  (mitochondria)
   Genes: GOT2

79. HMR_4785, EC 1.5.1.12
   2 H2O + L-1-pyrroline-3-hydroxy-5-carboxylate + NADP+ -> H+ + L-erythro-4-hydroxyglutamate + NADPH  (mitochondria)
   Genes: ALDH4A1
   Evidence: PMID 1286669, 2211729

80. HMR_4781, EC 1.5.1.2
   NADP+ + trans-4-hydroxy-L-proline -> 2 H+ + L-1-pyrroline-3-hydroxy-5-carboxylate + NADPH  (mitochondria)
   Genes: PYCR3 or PYCR2 or PYCR1 or LEFTY1
   Evidence: PMID 12514185, 3768405, 6250440, 675382

81. HMR_8611, EC 1.5.99.8
   FAD + proline -> 1-pyrroline-5-carboxylate + FADH2 + H+  (mitochondria)
   Genes: PRODH or PRODH2

82. HMR_8609, EC 1.5.1.2
   1-pyrroline-5-carboxylate + 2 H+ + NADPH -> NADP+ + proline  (mitochondria)
   Genes: PYCR3 or PYCR2 or PYCR1 or LEFTY1

83. HMR_4606, EC 6.3.2.11
   4-aminobutyrate + ATP + histidine -> AMP + 2 H+ + homocarnosine + PPi  (cytosol)
   Genes: CARNS1
   Evidence: PMID 448355, 487087

84. HMR_4607, EC 3.4.13.18, 3.4.13.20
   H+ + H2O + homocarnosine -> 4-aminobutyrate + histidine  (cytosol)
   Genes: CNDP2 or CNDP1
   Evidence: PMID 2334521, 4026801

Genes: ALDH4A1, OAT, OTC, ARG2, ARG1, PYCR3, PYCR2, PYCR1, LEFTY1, PRODH, PRODH2, ALDH18A1, CA5B, NOS2, NOS1, NOS3, AMD1, SRM, SMS, AZIN2, ODC1, AOC1, AOC3, AOC2, AGMAT, GAMT, CARNS1, CNDP2, CNDP1, P4HA2, P4HA1, P4HA3, GOT1, GOT2, HOGA1, MTAP, SAT1, SAT2, SMOX, PAOX, DHPS, NAGS, ABHD14A-ACY1, ACY1, CKM, CKMT2, CKB, CKMT1A, CKMT1B, SARDH, MAOB, MAOA, ALDH3A2, ALDH2, ALDH1B1, ALDH9A1, ALDH7A1

Subsystem: Arginine and proline metabolism